AGORA2 Salmonella enterica subsp enterica serovar Enteritidis str 2010 1237: Butanoate metabolism
Organism: Salmonella enterica subsp enterica serovar Enteritidis str 2010 1237
10 reactions and 10 genes.

1. (S)-3-Hydroxybutanoyl-coa[c] 3-epimerase, EC 5.1.2.3
   (S)-3-hydroxybutanoyl-CoA(4-) <-> (R)-3-hydroxybutanoyl-CoA(4-)  (cytosol)
   Genes: YOU_RS0120370 or YOU_RS0121440

2. (R)-3-Hydroxybutanoate:NAD+ oxidoreductase, EC 1.1.1.30
   (R)-3-hydroxybutyrate + NAD+ <-> Acetoacetate + H+ + NADH  (cytosol)
   Genes: YOU_RS0107330

3. Acetyl-CoA:acetoacetyl-CoA transferase, reversible, EC 2.8.3.8
   Acetoacetyl-CoA + Acetate <-> Acetoacetate + Acetyl-CoA  (cytosol)
   Genes: YOU_RS0104555 and YOU_RS0104555

4. acetyl-CoA: 4-hydroxybutanoate CoA transferase, EC 2.8.3.-
   4-Hydroxybutanoate + Acetyl-CoA <-> 4-Hydroxybutyryl-CoA + Acetate  (cytosol)
   Genes: YOU_RS0108380

5. Acetyl-CoA:butyrate-CoA transferase, reversible, EC 2.8.3.8
   Acetate + Butanoyl-CoA <-> Acetyl-CoA + Butyrate  (cytosol)
   Genes: YOU_RS0104555 and YOU_RS0104555

6. glutaryl-CoA dehydrogenase, EC 1.3.8.6
   FAD + glutaryl-CoA(5-) + H+ -> crotonoyl-CoA(4-) + CO2 + FADH2  (cytosol)

7. acyl-CoA dehydrogenase (butanoyl-CoA), EC 1.3.8.1
   crotonoyl-CoA(4-) + H+ + NADH <-> Butanoyl-CoA + NAD+  (cytosol)
   Genes: YOU_RS0102165

8. Hydroxymethylglutaryl-CoA lyase, EC 4.1.3.4
   Hydroxymethylglutaryl-CoA -> Acetoacetate + Acetyl-CoA  (cytosol)
   Genes: YOU_RS0108390

9. succinate-semialdehyde dehydrogenase (NAD), reversible, EC 1.2.1.16, 1.2.1.24
   H2O + NAD+ + Succinic semialdehyde <-> 2 H+ + NADH + Succinate  (cytosol)
   Genes: YOU_RS0103705 or YOU_RS0105185

10. succinate-semialdehyde dehydrogenase (NADP), reversible, EC 1.2.1.16
   H2O + NADP+ + Succinic semialdehyde <-> 2 H+ + NADPH + Succinate  (cytosol)
   Genes: YOU_RS0117630

Genes: YOU_RS0120370, YOU_RS0121440, YOU_RS0104555, YOU_RS0108380, YOU_RS0102165, YOU_RS0107330, YOU_RS0108390, YOU_RS0103705, YOU_RS0105185, YOU_RS0117630